One subsystem of Lactobacillus parabuchneri DSM 5707 = NBRC 107865 (Tjmoutinho/Lactobacillus), a genome-scale metabolic model of Lentilactobacillus parabuchneri DSM 5707 = NBRC 107865: 38 reactions and 36 genes.
The model file names no subsystems; reactions are grouped by the subsystem or pathway that their identifiers have in BiGG, VMH, KEGG or MetaCyc, so a group may be only a fragment of its pathway.

reaction | equation | compartment | EC | gene rule | PMID
ATP:CMP phosphotransferase | ATP + CMP + H+ ⇌ ADP + CDP | cytosol | 2.7.4.14, 2.7.4.25 | 1423784_._4_._peg_._270 | -
2'-Deoxycytidine diphosphate:oxidized-thioredoxin 2'-oxidoreductase | CDP + trdrd → H2O + dCDP + trdox | cytosol | 1.17.4.1 | 1423784_._4_._peg_._1969 and 1423784_._4_._peg_._1970 and 1423784_._4_._peg_._783 | -
ATP:dCMP phosphotransferase | ATP + H+ + dCMP ⇌ ADP + dCDP | cytosol | 2.7.4.14, 2.7.4.25 | 1423784_._4_._peg_._270 | -
NADPH:oxidized-thioredoxin oxidoreductase | NADPH + H+ + trdox ⇌ NADP + trdrd | cytosol | 1.6.4.5, 1.8.1.9 | 1423784_._4_._peg_._1722 or 1423784_._4_._peg_._2018 | -
2'-Deoxyuridine 5'-diphosphate:oxidized-thioredoxin 2'-oxidoreductase | UDP + trdrd → H2O + dUDP + trdox | cytosol | 1.17.4.1 | 1423784_._4_._peg_._1969 and 1423784_._4_._peg_._1970 and 1423784_._4_._peg_._783 | -
ATP:dUMP phosphotransferase | ATP + H+ + dUMP ⇌ ADP + dUDP | cytosol | 2.7.4.4, 2.7.4.9 | 1423784_._4_._peg_._367 | -
2'-Deoxyuridine 5'-triphosphate:oxydized-thioredoxin 2'-oxidoreductase | CTP + trdrd → H2O + dCTP + trdox | cytosol | 1.17.4.2 | - | -
dCMP aminohydrolase | H2O + H+ + dCMP → NH3 + dUMP | cytosol | 3.5.4.12 | 1423784_._4_._peg_._2210 | -
ATP:deoxyuridine 5'-phosphotransferase | ATP + Deoxyuridine ⇌ ADP + H+ + dUMP | cytosol | 2.7.1.21 | 1423784_._4_._peg_._82 | -
5,10-Methylenetetrahydrofolate:dUMP C-methyltransferase | 5-10-Methylenetetrahydrofolate + dUMP → dTMP + Dihydrofolate | cytosol | 2.1.1.45 | 1423784_._4_._peg_._278 | -
ATP:thymidine 5'-phosphotransferase | ATP + Thymidine ⇌ ADP + H+ + dTMP | cytosol | 2.7.1.21 | 1423784_._4_._peg_._82 | -
ATP:dTMP phosphotransferase | ATP + H+ + dTMP ⇌ ADP + dTDP | cytosol | 2.7.4.12, 2.7.4.13, 2.7.4.9 | 1423784_._4_._peg_._1978 | -
(S)-Dihydroorotate amidohydrolase | H2O + S-Dihydroorotate ⇌ H+ + N-Carbamoyl-L-aspartate | cytosol | 3.5.2.3 | 1423784_._4_._peg_._722 | -
ITP:cytidine 5'-phosphotransferase | ITP + Cytidine ⇌ CMP + H+ + IDP | cytosol | 2.7.1.48 | 1423784_._4_._peg_._270 | -
ITP:uridine 5'-phosphotransferase | ITP + Uridine ⇌ H+ + IDP + UMP | cytosol | 2.7.1.48 | 1423784_._4_._peg_._403 | -
GTP:uridine 5'-phosphotransferase | GTP + Uridine ⇌ GDP + H+ + UMP | cytosol | 2.7.1.48 | 1423784_._4_._peg_._403 | -
ATP:UMP phosphotransferase | ATP + H+ + UMP ⇌ ADP + UDP | cytosol | 2.7.4.14, 2.7.4.22, 2.7.4.4 | 1423784_._4_._peg_._1597 or 1423784_._4_._peg_._367 | -
ATP:uridine 5'-phosphotransferase | ATP + Uridine ⇌ ADP + H+ + UMP | cytosol | 2.7.1.48 | 1423784_._4_._peg_._403 | -
GTP:cytidine 5'-phosphotransferase | GTP + Cytidine ⇌ GDP + CMP + H+ | cytosol | 2.7.1.-, 2.7.1.48 | 1423784_._4_._peg_._403 | -
UTP:L-glutamine amido-ligase (ADP-forming) | H2O + ATP + L-Glutamine + UTP → ADP + Phosphate + L-Glutamate + CTP + 2 H+ | cytosol | 6.3.4.2 | 1423784_._4_._peg_._2425 or 1423784_._4_._peg_._2198 | -
UTP:ammonia ligase(ADP-forming) | ATP + NH3 + UTP ⇌ ADP + Phosphate + CTP + 2 H+ | cytosol | 6.3.4.2 | 1423784_._4_._peg_._2425 or 1423784_._4_._peg_._2198 | -
5-Methylcytosine aminohydrolase | H2O + H+ + 5-Methylcytosine → NH3 + Thymine | cytosol | 3.5.4.1 | 1423784_._4_._peg_._2327 | -
hydrogen-carbonate:L-glutamine amido-ligase (ADP-forming, carbamate-phosphorylating) | H2O + 2 ATP + L-Glutamine + H2CO3 → 2 ADP + Phosphate + L-Glutamate + 2 H+ + Carbamoylphosphate | cytosol | 6.3.5.5 | (1423784_._4_._peg_._315 or 1423784_._4_._peg_._724) and (1423784_._4_._peg_._316 or 1423784_._4_._peg_._725) | -
Carbamoyl-phosphate:L-aspartate carbamoyltransferase | L-Aspartate + Carbamoylphosphate → Phosphate + H+ + N-Carbamoyl-L-aspartate | cytosol | 2.1.3.2 | 1423784_._4_._peg_._723 | -
ATP:cytidine 5'-phosphotransferase | ATP + Cytidine ⇌ ADP + CMP + H+ | cytosol | 2.7.1.-, 2.7.1.213, 2.7.1.48 | 1423784_._4_._peg_._403 | -
UTP:cytidine 5'-phosphotransferase | UTP + Cytidine ⇌ UDP + CMP + H+ | cytosol | 2.7.1.48 | 1423784_._4_._peg_._403 | -
Deoxycytidine aminohydrolase | H2O + H+ + Deoxycytidine → NH3 + Deoxyuridine | cytosol | 3.5.4.14, 3.5.4.5 | 1423784_._4_._peg_._375 | -
deoxyuridine:orthophosphate 2-deoxy-D-ribosyltransferase | Phosphate + Deoxyuridine ⇌ Uracil + deoxyribose-1-phosphate | cytosol | 2.4.2.1, 2.4.2.23, 2.4.2.3 | 1423784_._4_._peg_._1628 or 1423784_._4_._peg_._1630 | -
uracil hydro-lyase (adding D-ribose 5-phosphate;pseudouridine-5'-phosphate-forming) | Uracil + ribose-5-phosphate → H2O + Pseudouridine 5'-phosphate | cytosol | 3.2.-.-, 4.2.1.70 | (1423784_._4_._peg_._313 or 1423784_._4_._peg_._805) and 1423784_._4_._peg_._265 | -
UMP:diphosphate phospho-alpha-D-ribosyltransferase | Uracil + PRPP → PPi + H+ + UMP | cytosol | 2.4.2.9 | 1423784_._4_._peg_._314 and 1423784_._4_._peg_._87 | -
Uridine:phosphate alpha-D-ribosyltransferase | Phosphate + Uridine ⇌ Uracil + Ribose 1-phosphate | cytosol | 2.4.2.2, 2.4.2.3 | 1423784_._4_._peg_._1630 | -
Cytidine:orthophosphate alpha-D-ribosyltransferase | Phosphate + Cytidine ⇌ Cytosine + Ribose 1-phosphate | cytosol | 2.4.2.2 | 1423784_._4_._peg_._1630 | -
Cytosine aminohydrolase | H2O + H+ + Cytosine → NH3 + Uracil | cytosol | 3.5.4.1 | 1423784_._4_._peg_._2327 | -
(S)-dihydroorotate:fumarate oxidoreductase | O2 + S-Dihydroorotate → H2O2 + Orotate | cytosol | 1.3.3.1, 1.3.98.1 | 1423784_._4_._peg_._1823 | -
Orotidine-5'-phosphate:diphosphate phospho-alpha-D-ribosyl-transferase | PRPP + Orotate → PPi + H+ + Orotidylic acid | cytosol | 2.4.2.10 | 1423784_._4_._peg_._1824 or 1423784_._4_._peg_._1834 | -
orotidine-5'-phosphate carboxy-lyase (UMP-forming) | H+ + Orotidylic acid → CO2 + UMP | cytosol | 4.1.1.23 | 1423784_._4_._peg_._1825 | -
Cytidine aminohydrolase | H2O + H+ + Cytidine → NH3 + Uridine | cytosol | 3.5.4.5 | 1423784_._4_._peg_._375 | -
dUTP nucleotidohydrolase | H2O + dUTP → PPi + 2 H+ + dUMP | cytosol | 3.6.1.19, 3.6.1.23 | 1423784_._4_._peg_._1947 or 1423784_._4_._peg_._1075 | -

Genes: 1423784_._4_._peg_._270, 1423784_._4_._peg_._1825, 1423784_._4_._peg_._2327, 1423784_._4_._peg_._2210, 1423784_._4_._peg_._1824, 1423784_._4_._peg_._1834, 1423784_._4_._peg_._722, 1423784_._4_._peg_._403, 1423784_._4_._peg_._82, 1423784_._4_._peg_._313, 1423784_._4_._peg_._805, 1423784_._4_._peg_._265, 1423784_._4_._peg_._314, 1423784_._4_._peg_._87, 1423784_._4_._peg_._2425, 1423784_._4_._peg_._2198, 1423784_._4_._peg_._723, 1423784_._4_._peg_._315, 1423784_._4_._peg_._724, 1423784_._4_._peg_._316, 1423784_._4_._peg_._725, 1423784_._4_._peg_._1630, 1423784_._4_._peg_._367, 1423784_._4_._peg_._375, 1423784_._4_._peg_._1823, 1423784_._4_._peg_._1969, 1423784_._4_._peg_._1970, 1423784_._4_._peg_._783, 1423784_._4_._peg_._1597, 1423784_._4_._peg_._1628, 1423784_._4_._peg_._1947, 1423784_._4_._peg_._1075, 1423784_._4_._peg_._1978, 1423784_._4_._peg_._1722, 1423784_._4_._peg_._2018, 1423784_._4_._peg_._278

Subsystem: Pyrimidine metabolism